Aminobenzoate degradation - Enterobacter cloacae ECNIH4
KEGG pathway ecln00627
Organism: Enterobacter cloacae ECNIH4 (Prokaryotes > Bacteria > Enterobacteria > Enterobacter)
Genes are placed on KEGG's reference pathway by orthology. The organism may not use every step.
Class: Metabolism > Xenobiotics biodegradation and metabolism

[Reactions]
- Benzoyl phosphate => Benzoate. Benzoyl phosphate + H2O <=> Benzoate + Orthophosphate (R01421, EC 3.6.1.7). Catalysed by acylphosphatase: ECNIH4_14740.
- 4-Hydroxyphenylglyoxylate => 4-Hydroxybenzaldehyde. 4-Hydroxyphenylglyoxylate <=> 4-Hydroxybenzaldehyde + CO2 (R02672, EC 4.1.1.7). Catalysed by benzoylformate decarboxylase: ECNIH4_16870.
- alpha-Oxo-benzeneacetic acid => Benzaldehyde. alpha-Oxo-benzeneacetic acid <=> Benzaldehyde + CO2 (R01764, EC 4.1.1.7). Catalysed by benzoylformate decarboxylase: ECNIH4_16870.
- Phenol => 4-Hydroxybenzoate. 4-Hydroxybenzoate <=> Phenol + CO2 (R01238, EC 4.1.1.61). Catalysed by vanillate/4-hydroxybenzoate decarboxylase subunit C: ECNIH4_05025; flavin prenyltransferase: ECNIH4_07015, ECNIH4_05020; vanillate/4-hydroxybenzoate decarboxylase subunit D: ECNIH4_05030.
- Crotonoyl-CoA => (S)-3-Hydroxybutanoyl-CoA. (S)-3-Hydroxybutanoyl-CoA <=> Crotonoyl-CoA + H2O (R03026, EC 4.2.1.17). Catalysed by enoyl-CoA hydratase: ECNIH4_12395.
- Gallate => 1,2,3-Trihydroxybenzene. Gallate <=> 1,2,3-Trihydroxybenzene + CO2 (R03247, EC 4.1.1.59). Catalysed by gallate decarboxylase subunit C: ECNIH4_11535.
